One subsystem of Path2Models BMID000000140499, a genome-scale metabolic model of Bacillus cereus (strain AH820): 19 reactions and 5739 genes (part 10 of 10).
The model assigns no subsystems; reactions are grouped by the KEGG pathway of their KEGG reaction, so a group may be only a fragment of its pathway. Arrows are two-way because the pipeline did not curate directions.

(continued) or MetaCyc_GHSL_1385_MONOMER_5403 or MetaCyc_GHSL_1385_MONOMER_5404 or MetaCyc_GHSL_1385_MONOMER_5405 or MetaCyc_GHSL_1385_MONOMER_5406 or MetaCyc_GHSL_1385_MONOMER_5407 or MetaCyc_GHSL_1385_MONOMER_5408 or MetaCyc_GHSL_1385_MONOMER_5409 or MetaCyc_GHSL_1385_MONOMER_5410 or MetaCyc_GHSL_1385_MONOMER_5411 or MetaCyc_GHSL_1385_MONOMER_5412 or MetaCyc_GHSL_1385_MONOMER_5413 or MetaCyc_GHSL_1385_MONOMER_5414 or MetaCyc_GHSL_1385_MONOMER_5415 or MetaCyc_GHSL_1385_MONOMER_5416 or MetaCyc_GHSL_1385_MONOMER_5417 or MetaCyc_GHSL_1385_MONOMER_5418 or MetaCyc_GHSL_1385_MONOMER_5419 or MetaCyc_GHSL_1385_MONOMER_5420 or MetaCyc_GHSL_1385_MONOMER_5421 or MetaCyc_GHSL_1385_MONOMER_5422 or MetaCyc_GHSL_1385_MONOMER_5423 or MetaCyc_GHSL_1385_MONOMER_5424 or MetaCyc_GHSL_1385_MONOMER_5425 or MetaCyc_GHSL_1385_MONOMER_5426 or MetaCyc_GHSL_1385_MONOMER_5427 or MetaCyc_GHSL_1385_MONOMER_5428 or MetaCyc_GHSL_1385_MONOMER_5429 or MetaCyc_GHSL_1385_MONOMER_5430 or MetaCyc_GHSL_1385_MONOMER_5431 or MetaCyc_GHSL_1385_MONOMER_5432 or MetaCyc_GHSL_1385_MONOMER_5433 or MetaCyc_GHSL_1385_MONOMER_5434 or MetaCyc_GHSL_1385_MONOMER_5435 or MetaCyc_GHSL_1385_MONOMER_5436 or MetaCyc_GHSL_1385_MONOMER_5437 or MetaCyc_GHSL_1385_MONOMER_5438 or MetaCyc_GHSL_1385_MONOMER_5439 or MetaCyc_GHSL_1385_MONOMER_5440 or MetaCyc_GHSL_1385_MONOMER_5441 or MetaCyc_GHSL_1385_MONOMER_5442 or MetaCyc_GHSL_1385_MONOMER_5443 or MetaCyc_GHSL_1385_MONOMER_5444 or MetaCyc_GHSL_1385_MONOMER_5445 or MetaCyc_GHSL_1385_MONOMER_5446 or MetaCyc_GHSL_1385_MONOMER_5447 or MetaCyc_GHSL_1385_MONOMER_5448 or MetaCyc_GHSL_1385_MONOMER_5449 or MetaCyc_GHSL_1385_MONOMER_5450 or MetaCyc_GHSL_1385_MONOMER_5451 or MetaCyc_GHSL_1385_MONOMER_5452 or MetaCyc_GHSL_1385_MONOMER_5453 or MetaCyc_GHSL_1385_MONOMER_5454 or MetaCyc_GHSL_1385_MONOMER_5455 or MetaCyc_GHSL_1385_MONOMER_5456 or MetaCyc_GHSL_1385_MONOMER_5457 or MetaCyc_GHSL_1385_MONOMER_5458 or MetaCyc_GHSL_1385_MONOMER_5459 or MetaCyc_GHSL_1385_MONOMER_5460 or MetaCyc_GHSL_1385_MONOMER_5461 or MetaCyc_GHSL_1385_MONOMER_5462 or MetaCyc_GHSL_1385_MONOMER_5463 or MetaCyc_GHSL_1385_MONOMER_5464 or MetaCyc_GHSL_1385_MONOMER_5465 or MetaCyc_GHSL_1385_MONOMER_5466 or MetaCyc_GHSL_1385_MONOMER_5467 or MetaCyc_GHSL_1385_MONOMER_5468 or MetaCyc_GHSL_1385_MONOMER_5469 or MetaCyc_GHSL_1385_MONOMER_5470 or MetaCyc_GHSL_1385_MONOMER_5471 or MetaCyc_GHSL_1385_MONOMER_5472 or MetaCyc_GHSL_1385_MONOMER_5473 or MetaCyc_GHSL_1385_MONOMER_5474 or MetaCyc_GHSL_1385_MONOMER_5475 or MetaCyc_GHSL_1385_MONOMER_5476 or MetaCyc_GHSL_1385_MONOMER_5477 or MetaCyc_GHSL_1385_MONOMER_5478 or MetaCyc_GHSL_1385_MONOMER_5479 or MetaCyc_GHSL_1385_MONOMER_5480 or MetaCyc_GHSL_1385_MONOMER_5481 or MetaCyc_GHSL_1385_MONOMER_5482 or MetaCyc_GHSL_1385_MONOMER_5483 or MetaCyc_GHSL_1385_MONOMER_5484 or MetaCyc_GHSL_1385_MONOMER_5485 or MetaCyc_GHSL_1385_MONOMER_5486 or MetaCyc_GHSL_1385_MONOMER_5487 or MetaCyc_GHSL_1385_MONOMER_5488 or MetaCyc_GHSL_1385_MONOMER_5489 or MetaCyc_GHSL_1385_MONOMER_5490 or MetaCyc_GHSL_1385_MONOMER_5491 or MetaCyc_GHSL_1385_MONOMER_5492 or MetaCyc_GHSL_1385_MONOMER_5493 or MetaCyc_GHSL_1385_MONOMER_5494 or MetaCyc_GHSL_1385_MONOMER_5495 or MetaCyc_GHSL_1385_MONOMER_5496 or MetaCyc_GHSL_1385_MONOMER_5497 or MetaCyc_GHSL_1385_MONOMER_5498 or MetaCyc_GHSL_1385_MONOMER_5499 or MetaCyc_GHSL_1385_MONOMER_5500 or MetaCyc_GHSL_1385_MONOMER_5501 or MetaCyc_GHSL_1385_MONOMER_5502 or MetaCyc_GHSL_1385_MONOMER_5503 or MetaCyc_GHSL_1385_MONOMER_5504 or MetaCyc_GHSL_1385_MONOMER_5505 or MetaCyc_GHSL_1385_MONOMER_5506 or MetaCyc_GHSL_1385_MONOMER_5507 or MetaCyc_GHSL_1385_MONOMER_5508 or MetaCyc_GHSL_1385_MONOMER_5509 or MetaCyc_GHSL_1385_MONOMER_5510 or MetaCyc_GHSL_1385_MONOMER_5511 or MetaCyc_GHSL_1385_MONOMER_5512 or MetaCyc_GHSL_1385_MONOMER_5513 or MetaCyc_GHSL_1385_MONOMER_5514 or MetaCyc_GHSL_1385_MONOMER_5515 or MetaCyc_GHSL_1385_MONOMER_5516 or MetaCyc_GHSL_1385_MONOMER_5517 or MetaCyc_GHSL_1385_MONOMER_5518 or MetaCyc_GHSL_1385_MONOMER_5519 or MetaCyc_GHSL_1385_MONOMER_5520 or MetaCyc_GHSL_1385_MONOMER_5521 or MetaCyc_GHSL_1385_MONOMER_5522 or MetaCyc_GHSL_1385_MONOMER_5523 or MetaCyc_GHSL_1385_MONOMER_5524 or MetaCyc_GHSL_1385_MONOMER_5525 or MetaCyc_GHSL_1385_MONOMER_5526 or MetaCyc_GHSL_1385_MONOMER_5527 or MetaCyc_GHSL_1385_MONOMER_5528 or MetaCyc_GHSL_1385_MONOMER_5529 or MetaCyc_GHSL_1385_MONOMER_5530 or MetaCyc_GHSL_1385_MONOMER_5531 or MetaCyc_GHSL_1385_MONOMER_5532 or MetaCyc_GHSL_1385_MONOMER_5533 or MetaCyc_GHSL_1385_MONOMER_5534 or MetaCyc_GHSL_1385_MONOMER_5535 or MetaCyc_GHSL_1385_MONOMER_5536 or MetaCyc_GHSL_1385_MONOMER_5537 or MetaCyc_GHSL_1385_MONOMER_5538 or MetaCyc_GHSL_1385_MONOMER_5539 or MetaCyc_GHSL_1385_MONOMER_5540 or MetaCyc_GHSL_1385_MONOMER_5541 or MetaCyc_GHSL_1385_MONOMER_5542 or MetaCyc_GHSL_1385_MONOMER_5543 or MetaCyc_GHSL_1385_MONOMER_5544 or MetaCyc_GHSL_1385_MONOMER_5545 or MetaCyc_GHSL_1385_MONOMER_5546 or MetaCyc_GHSL_1385_MONOMER_5547 or MetaCyc_GHSL_1385_MONOMER_5548 or MetaCyc_GHSL_1385_MONOMER_5549 or MetaCyc_GHSL_1385_MONOMER_5550 or MetaCyc_GHSL_1385_MONOMER_5551 or MetaCyc_GHSL_1385_MONOMER_5552 or MetaCyc_GHSL_1385_MONOMER_5553 or MetaCyc_GHSL_1385_MONOMER_5554 or MetaCyc_GHSL_1385_MONOMER_5555 or MetaCyc_GHSL_1385_MONOMER_5556 or MetaCyc_GHSL_1385_MONOMER_5557 or MetaCyc_GHSL_1385_MONOMER_5558 or MetaCyc_GHSL_1385_MONOMER_5559 or MetaCyc_GHSL_1385_MONOMER_5560 or MetaCyc_GHSL_1385_MONOMER_5561 or MetaCyc_GHSL_1385_MONOMER_5562 or MetaCyc_GHSL_1385_MONOMER_5563 or MetaCyc_GHSL_1385_MONOMER_5564 or MetaCyc_GHSL_1385_MONOMER_5565 or MetaCyc_GHSL_1385_MONOMER_5566 or MetaCyc_GHSL_1385_MONOMER_5567 or MetaCyc_GHSL_1385_MONOMER_5568 or MetaCyc_GHSL_1385_MONOMER_5569 or MetaCyc_GHSL_1385_MONOMER_5570 or MetaCyc_GHSL_1385_MONOMER_5571 or MetaCyc_GHSL_1385_MONOMER_5572 or MetaCyc_GHSL_1385_MONOMER_5573 or MetaCyc_GHSL_1385_MONOMER_5574 or MetaCyc_GHSL_1385_MONOMER_5575 or MetaCyc_GHSL_1385_MONOMER_5576 or MetaCyc_GHSL_1385_MONOMER_5577 or MetaCyc_GHSL_1385_MONOMER_5578 or MetaCyc_GHSL_1385_MONOMER_5579 or MetaCyc_GHSL_1385_MONOMER_5580 or MetaCyc_GHSL_1385_MONOMER_5581 or MetaCyc_GHSL_1385_MONOMER_5582 or MetaCyc_GHSL_1385_MONOMER_5583 or MetaCyc_GHSL_1385_MONOMER_5584 or MetaCyc_GHSL_1385_MONOMER_5585 or MetaCyc_GHSL_1385_MONOMER_5586 or MetaCyc_GHSL_1385_MONOMER_5587 or MetaCyc_GHSL_1385_MONOMER_5588 or MetaCyc_GHSL_1385_MONOMER_5589 or MetaCyc_GHSL_1385_MONOMER_5590 or MetaCyc_GHSL_1385_MONOMER_5591 or MetaCyc_GHSL_1385_MONOMER_5592 or MetaCyc_GHSL_1385_MONOMER_5593 or MetaCyc_GHSL_1385_MONOMER_5594 or MetaCyc_GHSL_1385_MONOMER_5595 or MetaCyc_GHSL_1385_MONOMER_5596 or MetaCyc_GHSL_1385_MONOMER_5597 or MetaCyc_GHSL_1385_MONOMER_5598 or MetaCyc_GHSL_1385_MONOMER_5599 or MetaCyc_GHSL_1385_MONOMER_5600 or MetaCyc_GHSL_1385_MONOMER_5601 or MetaCyc_GHSL_1385_MONOMER_5602 or MetaCyc_GHSL_1385_MONOMER_5603 or MetaCyc_GHSL_1385_MONOMER_5604 or MetaCyc_GHSL_1385_MONOMER_5605 or MetaCyc_GHSL_1385_MONOMER_5606 or MetaCyc_GHSL_1385_MONOMER_5607 or MetaCyc_GHSL_1385_MONOMER_5608 or MetaCyc_GHSL_1385_MONOMER_5609 or MetaCyc_GHSL_1385_MONOMER_5610 or MetaCyc_GHSL_1385_MONOMER_5611 or MetaCyc_GHSL_1385_MONOMER_5612 or MetaCyc_GHSL_1385_MONOMER_5613 or MetaCyc_GHSL_1385_MONOMER_5614 or MetaCyc_GHSL_1385_MONOMER_5615 or MetaCyc_GHSL_1385_MONOMER_5616 or MetaCyc_GHSL_1385_MONOMER_5617 or MetaCyc_GHSL_1385_MONOMER_5618 or MetaCyc_GHSL_1385_MONOMER_5619 or MetaCyc_GHSL_1385_MONOMER_5620 or MetaCyc_GHSL_1385_MONOMER_5621 or MetaCyc_GHSL_1385_MONOMER_5622 or MetaCyc_GHSL_1385_MONOMER_5623 or MetaCyc_GHSL_1385_MONOMER_5624 or MetaCyc_GHSL_1385_MONOMER_5625 or MetaCyc_GHSL_1385_MONOMER_5626 or MetaCyc_GHSL_1385_MONOMER_5627 or MetaCyc_GHSL_1385_MONOMER_5628 or MetaCyc_GHSL_1385_MONOMER_5629 or MetaCyc_GHSL_1385_MONOMER_5630 or MetaCyc_GHSL_1385_MONOMER_5631 or MetaCyc_GHSL_1385_MONOMER_5632 or MetaCyc_GHSL_1385_MONOMER_5633 or MetaCyc_GHSL_1385_MONOMER_5634 or MetaCyc_GHSL_1385_MONOMER_5635 or MetaCyc_GHSL_1385_MONOMER_5636 or MetaCyc_GHSL_1385_MONOMER_5637 or MetaCyc_GHSL_1385_MONOMER_5638 or MetaCyc_GHSL_1385_MONOMER_5639 or MetaCyc_GHSL_1385_MONOMER_5640 or MetaCyc_GHSL_1385_MONOMER_5641 or MetaCyc_GHSL_1385_MONOMER_5642 or MetaCyc_GHSL_1385_MONOMER_5643 or MetaCyc_GHSL_1385_MONOMER_5644 or MetaCyc_GHSL_1385_MONOMER_5645 or MetaCyc_GHSL_1385_MONOMER_5646 or MetaCyc_GHSL_1385_MONOMER_5647 or MetaCyc_GHSL_1385_MONOMER_5648 or MetaCyc_GHSL_1385_MONOMER_5649 or MetaCyc_GHSL_1385_MONOMER_5650 or MetaCyc_GHSL_1385_MONOMER_5651 or MetaCyc_GHSL_1385_MONOMER_5652 or MetaCyc_GHSL_1385_MONOMER_5653 or MetaCyc_GHSL_1385_MONOMER_5654 or MetaCyc_GHSL_1385_MONOMER_5655 or MetaCyc_GHSL_1385_MONOMER_5656 or MetaCyc_GHSL_1385_MONOMER_5657 or MetaCyc_GHSL_1385_MONOMER_5658 or MetaCyc_GHSL_1385_MONOMER_5659 or MetaCyc_GHSL_1385_MONOMER_5660 or MetaCyc_GHSL_1385_MONOMER_5661 or MetaCyc_GHSL_1385_MONOMER_5662 or MetaCyc_GHSL_1385_MONOMER_5663 or MetaCyc_GHSL_1385_MONOMER_5664 or MetaCyc_GHSL_1385_MONOMER_5665 or MetaCyc_GHSL_1385_MONOMER_5666 or MetaCyc_GHSL_1385_MONOMER_5667 or MetaCyc_GHSL_1385_MONOMER_5668 or MetaCyc_GHSL_1385_MONOMER_5669 or MetaCyc_GHSL_1385_MONOMER_5670 or MetaCyc_GHSL_1385_MONOMER_5671 or MetaCyc_GHSL_1385_MONOMER_5672 or MetaCyc_GHSL_1385_MONOMER_5673 or MetaCyc_GHSL_1385_MONOMER_5674 or MetaCyc_GHSL_1385_MONOMER_5675 or MetaCyc_GHSL_1385_MONOMER_5676 or MetaCyc_GHSL_1385_MONOMER_5677 or MetaCyc_GHSL_1385_MONOMER_5678 or MetaCyc_GHSL_1385_MONOMER_5679 or MetaCyc_GHSL_1385_MONOMER_5680 or MetaCyc_GHSL_1385_MONOMER_5681 or MetaCyc_GHSL_1385_MONOMER_5682 or MetaCyc_GHSL_1385_MONOMER_5683 or MetaCyc_GHSL_1385_MONOMER_5684 or MetaCyc_GHSL_1385_MONOMER_5685 or MetaCyc_GHSL_1385_MONOMER_5686 or MetaCyc_GHSL_1385_MONOMER_5687 or MetaCyc_GHSL_1385_MONOMER_5688 or MetaCyc_GHSL_1385_MONOMER_5689 or MetaCyc_GHSL_1385_MONOMER_5690 or MetaCyc_GHSL_1385_MONOMER_5691 or MetaCyc_GHSL_1385_MONOMER_5692 or MetaCyc_GHSL_1385_MONOMER_5693 or MetaCyc_GHSL_1385_MONOMER_5694 or MetaCyc_GHSL_1385_MONOMER_5695 or MetaCyc_GHSL_1385_MONOMER_5696 or MetaCyc_GHSL_1385_MONOMER_5697 or MetaCyc_GHSL_1385_MONOMER_5698 or MetaCyc_GHSL_1385_MONOMER_5699 or MetaCyc_GHSL_1385_MONOMER_5700 or MetaCyc_GHSL_1385_MONOMER_5701 or MetaCyc_GHSL_1385_MONOMER_5702 or MetaCyc_GHSL_1385_MONOMER_5703 or MetaCyc_GHSL_1385_MONOMER_5704 or MetaCyc_GHSL_1385_MONOMER_5705 or MetaCyc_GHSL_1385_MONOMER_5706 or MetaCyc_GHSL_1385_MONOMER_5707 or MetaCyc_GHSL_1385_MONOMER_5708 or MetaCyc_GHSL_1385_MONOMER_5709 or MetaCyc_GHSL_1385_MONOMER_5710 or MetaCyc_GHSL_1385_MONOMER_5711 or MetaCyc_GHSL_1385_MONOMER_5712 or MetaCyc_GHSL_1385_MONOMER_5713 or MetaCyc_GHSL_1385_MONOMER_5714 or MetaCyc_GHSL_1385_MONOMER_5715 or MetaCyc_GHSL_1385_MONOMER_5716 or MetaCyc_GHSL_1385_MONOMER_5717 or MetaCyc_GHSL_1385_MONOMER_5718 or MetaCyc_GHSL_1385_MONOMER_5719 or MetaCyc_GHSL_1385_MONOMER_5720 or MetaCyc_GHSL_1385_MONOMER_5721 or MetaCyc_GHSL_1385_MONOMER_5722 or MetaCyc_GHSL_1385_MONOMER_5723 or MetaCyc_GHSL_1385_MONOMER_5724 or MetaCyc_GHSL_1385_MONOMER_5725 or MetaCyc_GHSL_1385_MONOMER_5726 or MetaCyc_GHSL_1385_MONOMER_5727 or MetaCyc_GHSL_1385_MONOMER_5728 or MetaCyc_GHSL_1385_MONOMER_5729 or MetaCyc_GHSL_1385_MONOMER_5730 or MetaCyc_GHSL_1385_MONOMER_5731 or MetaCyc_GHSL_1385_MONOMER_5732 or MetaCyc_GHSL_1385_MONOMER_5733 or MetaCyc_GHSL_1385_MONOMER_5734 or MetaCyc_GHSL_1385_MONOMER_5735 or MetaCyc_GHSL_1385_MONOMER_5736 or MetaCyc_GHSL_1385_MONOMER_5737 or MetaCyc_GHSL_1385_MONOMER_5738 or MetaCyc_GHSL_1385_MONOMER_5739 or MetaCyc_GHSL_1385_MONOMER_5740 or MetaCyc_GHSL_1385_MONOMER_5741 or MetaCyc_GHSL_1385_MONOMER_5742 or MetaCyc_GHSL_1385_MONOMER_5743 or MetaCyc_GHSL_1385_MONOMER_5744 or MetaCyc_GHSL_1385_MONOMER_5745 or MetaCyc_GHSL_1385_MONOMER_5746 or MetaCyc_GHSL_1385_MONOMER_5747 or MetaCyc_GHSL_1385_MONOMER_5748 or MetaCyc_GHSL_1385_MONOMER_5749 or MetaCyc_GHSL_1385_MONOMER_5750 or MetaCyc_GHSL_1385_MONOMER_5751 or MetaCyc_GHSL_1385_MONOMER_5752 or MetaCyc_GHSL_1385_MONOMER_5753 or MetaCyc_GHSL_1385_MONOMER_5754 or MetaCyc_GHSL_1385_MONOMER_5755 or MetaCyc_GHSL_1385_MONOMER_5756 or MetaCyc_GHSL_1385_MONOMER_5757 or MetaCyc_GHSL_1385_MONOMER_5758 or MetaCyc_GHSL_1385_MONOMER_5759 or MetaCyc_GHSL_1385_MONOMER_5760 or MetaCyc_GHSL_1385_MONOMER_5761 or MetaCyc_GHSL_1385_MONOMER_5762 or MetaCyc_GHSL_1385_MONOMER_5763 or MetaCyc_GHSL_1385_MONOMER_5764 or MetaCyc_GHSL_1385_MONOMER_5765 or MetaCyc_GHSL_1385_MONOMER_5766 or MetaCyc_GHSL_1385_MONOMER_5767 or MetaCyc_GHSL_1385_MONOMER_5768 or MetaCyc_GHSL_1385_MONOMER_5769 or MetaCyc_GHSL_1385_MONOMER_5770 or MetaCyc_GHSL_1385_MONOMER_5771 or MetaCyc_GHSL_1385_MONOMER_5772 or MetaCyc_GHSL_1385_MONOMER_5773 or MetaCyc_GHSL_1385_MONOMER_5774 or MetaCyc_GHSL_1385_MONOMER_5775 or MetaCyc_GHSL_1385_MONOMER_5776 or MetaCyc_GHSL_1385_MONOMER_5777 or MetaCyc_GHSL_1385_MONOMER_5778 or MetaCyc_GHSL_1385_MONOMER_5779 or MetaCyc_GHSL_1385_MONOMER_5780 or MetaCyc_GHSL_1385_MONOMER_5781 or MetaCyc_GHSL_1385_MONOMER_5782 or MetaCyc_GHSL_1385_MONOMER_5783 or MetaCyc_GHSL_1385_MONOMER_5784 or MetaCyc_GHSL_1385_MONOMER_5785 or MetaCyc_GHSL_1385_MONOMER_5786 or MetaCyc_GHSL_1385_MONOMER_5787 or MetaCyc_GHSL_1385_MONOMER_5788 or MetaCyc_GHSL_1385_MONOMER_5789 or MetaCyc_GHSL_1385_MONOMER_5790 or MetaCyc_GHSL_1385_MONOMER_5791 or MetaCyc_GHSL_1385_MONOMER_5792 or MetaCyc_GHSL_1385_MONOMER_5793 or MetaCyc_GHSL_1385_MONOMER_5794 or MetaCyc_GHSL_1385_MONOMER_5795 or MetaCyc_GHSL_1385_MONOMER_5796 or MetaCyc_GHSL_1385_MONOMER_5797 or MetaCyc_GHSL_1385_MONOMER_5798 or MetaCyc_GHSL_2850_MONOMER or MetaCyc_GHSL_3575_MONOMER

8. L-Histidinol:NAD+ oxidoreductase, EC 1.1.1.23
   H(+) + NADH(2-) + L-histidinal ⇌ L-histidinol(1+) + NAD(+)  (intracellular)
   Genes: BCAH820_1497 or MetaCyc_GHSL_1508_MONOMER

9. L-Histidinol-phosphate phosphohydrolase, EC 3.1.3.15
   L-histidinol(1+) + phosphate ⇌ L-histidinol phosphate(1-) + H2O  (intracellular)
   Genes: BCAH820_1504 or MetaCyc_GHSL_1515_MONOMER

10. N-Methylhistamine:oxygen oxidoreductase (deaminating) (copper-containing), EC 1.4.3.4
   H2O + N(tele)-methylhistaminium + dioxygen ⇌ NH4(+) + hydrogen peroxide + 1-methylimidazole-4-acetaldehyde  (intracellular)
   Genes: BCAH820_1960 or BCAH820_2053

11. R04558, EC 2.4.2.-, 4.1.3.-
   H(+) + D-erythro-1-(imidazol-4-yl)glycerol 3-phosphate(2-) + 5-amino-1-(5-phospho-D-ribosyl)imidazole-4-carboxamide(2-) + L-glutamate ⇌ 5-[(5-phospho-1-deoxy-D-ribulos-1-ylimino)methylamino]-1-(5-phospho-D-ribosyl)imidazole-4-carboxamide + L-glutamine zwitterion  (intracellular)
   Genes: BCAH820_1501 or BCAH820_1499 or MetaCyc_GHSL_1510_MONOMER or MetaCyc_GHSL_1512_MONOMER

12. N-(5'-Phospho-D-ribosylformimino)-5-amino-1- (5''-phospho-D-ribosyl)-4-imidazolecarboxamide ketol-isomerase, EC 5.3.1.16
   1-(5-phospho-D-ribosyl)-5-[(5-phospho-D-ribosylamino)methylideneamino]imidazole-4-carboxamide(4-) ⇌ 5-[(5-phospho-1-deoxy-D-ribulos-1-ylimino)methylamino]-1-(5-phospho-D-ribosyl)imidazole-4-carboxamide  (intracellular)
   Genes: BCAH820_1500 or MetaCyc_GHSL_1511_MONOMER

13. 5-Formiminotetrahydrofolate:L-glutamate N-formiminotransferase, EC 2.1.2.5, 4.3.1.4
   L-glutamate + 5-formimidoyltetrahydrofolate(2-) ⇌ N-formimidoyl-L-glutamate(1-) + (6S)-5,6,7,8-tetrahydrofolate  (intracellular)
   Genes: BCAH820_3659

14. 4,5-Dihydro-4-oxo-5-imidazolepropanoate hydro-lyase, EC 4.2.1.49
   H(+) + 4-Imidazolone-5-propanoate ⇌ H(+) + H2O + trans-urocanate  (intracellular)
   Genes: BCAH820_3661 or MetaCyc_GHSL_3674_MONOMER

15. 1-(5-phospho-D-ribosyl)-ATP:diphosphate phospho-alpha-D-ribosyl-transferase, EC 2.4.2.17
   ATP + 5-phosphoribosyl diphosphate ⇌ diphosphate(3-) + 1-(5-phospho-D-ribosyl)-ATP  (intracellular)
   Genes: BCAH820_1495 or BCAH820_1496 or MetaCyc_GHSL_1506_MONOMER or MetaCyc_GHSL_1507_MONOMER

16. Phosphoribosyl-ATP pyrophosphohydrolase, EC 3.6.1.31
   H(+) + diphosphate(3-) + 1-(5-phosphoribosyl)-5'-AMP ⇌ 1-(5-phospho-D-ribosyl)-ATP + H2O  (intracellular)
   Genes: BCAH820_1503 or MetaCyc_GHSL_1514_MONOMER

17. D-erythro-1-(Imidazol-4-yl)glycerol 3-phosphate hydro-lyase, EC 4.2.1.19
   3-(imidazol-4-yl)-2-oxopropyl phosphate(2-) + H2O ⇌ D-erythro-1-(imidazol-4-yl)glycerol 3-phosphate(2-)  (intracellular)
   Genes: BCAH820_1498 or MetaCyc_GHSL_1509_MONOMER

18. 1-(5-phospho-D-ribosyl)-AMP 1,6-hydrolase, EC 3.5.4.19
   1-(5-phospho-D-ribosyl)-5-[(5-phospho-D-ribosylamino)methylideneamino]imidazole-4-carboxamide(4-) ⇌ 1-(5-phosphoribosyl)-5'-AMP + H2O  (intracellular)
   Genes: BCAH820_1502 or MetaCyc_GHSL_1513_MONOMER

19. R04282
   H(+) + H2O + 4-Imidazolone-5-propanoate ⇌ H(+) + formyl-isoglutamine  (intracellular)

Subsystem: Histidine metabolism